401472.3 (emmamglass/ProbioticsAndWomensHealth): Starch and sucrose metabolism
Organism: Corynebacterium ureicelerivorans
12 reactions and 14 genes.
The model file names no subsystems; reactions are grouped by the subsystem or pathway that their identifiers have in BiGG, VMH, KEGG or MetaCyc, so a group may be only a fragment of its pathway.
Identifiers like dco:SAMEA4475696_1400 are KEGG genes, often of other species, which seem to stand in for this genome's matching genes.

1. maltose glucohydrolase, EC 3.2.1.20
   Maltose + H2O <-> 2 ALPHA-D-GLUCOSE  (cytosol)
   Genes: dco:SAMEA4475696_1400

2. R06088, EC 3.2.1.20, 3.2.1.26, 3.2.1.48
   H2O + Sucrose <-> FRUCTOSE + ALPHA-D-GLUCOSE  (cytosol)
   Genes: dco:SAMEA4475696_1400 or cuv:CUREI_04730

3. UDP glucuronic epimerase, EC 5.1.3.6
   UDPglucuronate <-> UDPgalacturonate  (cytosol)
   Genes: deo:CAY53_10930

4. R06212, EC 2.7.1.69
   Protein N-pros-phosphohistidine + Sucrose <-> 6-Phosphosucrose + Protein histidine  (cytosol)
   Genes: actz:CWT12_05570

5. Beta-Fructofuranosidase, EC 3.2.1.26
   H2O + 6-Phosphosucrose <-> D-glucose-6-phosphate + D-Fructose  (cytosol)
   Genes: cuv:CUREI_04730

6. 1,4-alpha-D-Glucan:orthophosphate alpha-D-glucosyltransferase, EC 2.4.1.1
   Amylose + Glucose-1-phosphate <-> Starch + Phosphate  (cytosol)
   Genes: mick:B1A86_00005805 or cuv:CUREI_07665 or cuv:CUREI_08650

7. beta-D-Glucose 1-phosphate 1,6-phosphomutase, EC 5.4.2.6
   beta-D-Glucose 1-phosphate <-> beta-D-Glucose 6-phosphate  (cytosol)
   Genes: metu:GNH96_04160 or ccjz:ccrud_11010

8. Adenosine Diphosphate Glucose Pyrophosphorylase, EC 2.7.7.27
   ATP + Glucose-1-phosphate -> ADPglucose + PPi  (cytosol)
   Genes: cuv:CUREI_04740

9. D-Glucoside glucohydrolase, EC 3.2.1.21
   D-Glucoside + H2O <-> ROH + D-Glucose  (cytosol)
   Genes: noa:BKM31_32915 or mfol:DXT68_14260

10. Cellobiose Glucohydrolase, EC 3.2.1.21
   CELB + H2O <-> 2 beta-D-Glucose  (cytosol)
   Genes: noa:BKM31_32915 or mfol:DXT68_14260

11. Udpglucose:D-Glucose-6-Phosphate 1-Alpha-D-Glucosyltransferase, Nucleus, EC 2.4.1.15
   UDP-glucose + 6-O-phosphonato-alpha-D-glucopyranose <-> UDP + Trehalose 6-phosphate  (cytosol)
   Genes: cuv:CUREI_09640

12. R06228, EC 3.1.3.12
   Trehalose 6-phosphate + H2O <-> TRHL + Phosphate  (cytosol)
   Genes: cuv:CUREI_09650